AGORA2 Bacillus cereus VD142: Citric acid cycle
Organism: Bacillus cereus VD142
25 reactions and 31 genes.

1. aconitase (half-reaction A, Citrate hydro-lyase) (ACONTa), EC 4.2.1.3
   Citrate ⇌ cis-Aconitate + H2O  (cytosol)
   Genes: IC3_RS10060 and (WP_002087788.1 or IC3_RS10060)
   MetaNetX MNXR443

2. aconitase (half-reaction B, Isocitrate hydro-lyase) (ACONTb), EC 4.2.1.3
   cis-Aconitate + H2O ⇌ Isocitrate  (cytosol)
   Genes: IC3_RS10060 and (WP_002087788.1 or IC3_RS10060)
   MetaNetX MNXR30609

3. isocitrate dehydrogenase NAD irreversible (ICDHxi)
   Isocitrate + NAD+ → 2-Oxoglutarate + CO2 + NADH  (cytosol)

4. 2-oxoglutarate synthase (rev) (OOR2r), EC 1.2.7.3
   CO2 + Reduced ferredoxin + Succinyl-CoA ⇌ 2-Oxoglutarate + CoA + Oxidized ferredoxin + H+  (cytosol)
   Genes: 718224.3.2932_15.peg or 718224.3.2933_14.peg
   MetaNetX MNXR84838

5. 2-oxoglutarate dehydrogenase (r0163c), EC 1.2.4.2
   2-Oxoglutarate + H+ + Thiamine diphosphate → 3-Carboxy-1-hydroxypropyl-ThPP + CO2  (cytosol)
   Genes: 718224.3.2054_11.peg or 718224.3.2055_12.peg
   MetaNetX MNXR70375

6. 3-Carboxy-1-hydroxypropyl-ThPP:lipoamide (3CARLPDH), EC 1.2.4.2
   3-Carboxy-1-hydroxypropyl-ThPP + lipoamide ⇌ S-Succinyldihydrolipoamide + Thiamine diphosphate  (cytosol)
   Genes: 718224.3.2054_11.peg or 718224.3.2055_12.peg
   MetaNetX MNXR79613

7. Isocitrate Dehydrogenase (NADP) (ICDHy), EC 1.1.1.42
   Isocitrate + NADP+ → 2-Oxoglutarate + CO2 + NADPH  (cytosol)
   Genes: 718224.3.3804_7.peg

8. Isocitrate lyase (ICL), EC 4.1.3.1
   Isocitrate → glyoxylate + Succinate  (cytosol)
   Genes: 718224.3.2189_41.peg or 718224.3.2563_41.peg
   MetaNetX MNXR31733

9. succinate dehydrogenase (SUCD1i)
   FAD + Succinate → FADH2 + Fumarate  (cytosol)
   Genes: (IC3_RS14905 or WP_002015286.1) and IC3_RS14895 and (IC3_RS14900 or WP_002088862.1)

10. fumarate reductase (FRD7), EC 1.3.99.1
   Fumarate + Ubiquinol-8 → Ubiquinone-8 + Succinate  (cytosol)

11. succinate dehydrogenase (irreversible) (SUCDi), EC 1.3.5.2
   Ubiquinone-8 + Succinate → Fumarate + Ubiquinol-8  (cytosol)
   Genes: 718224.3.3727_28.peg or 718224.3.3728_27.peg or 718224.3.3729_32.peg
   MetaNetX MNXR69008

12. Fumarase (FUM), EC 4.2.1.2
   Fumarate + H2O ⇌ L-malate  (cytosol)
   Genes: 718224.3.1575_36.peg or 718224.3.5531_34.peg
   Rhea 12463; KEGG R01082; MetaNetX MNXR99705

13. (S)-Malate:FAD oxidoreductase, irreversible (MALFADOi)
   FAD + L-malate → FADH2 + Oxaloacetate  (cytosol)
   Genes: WP_002084874.1 or IC3_RS17820

14. Malate Dehydrogenase (MDH), EC 1.1.1.299, 1.1.1.37
   L-malate + NAD+ ⇌ H+ + NADH + Oxaloacetate  (cytosol)
   Genes: 718224.3.3803_38.peg
   Rhea 21435; KEGG R00342; MetaNetX MNXR101439

15. ITP oxaloacetate carboxy lyase adding ITP phosphoenolpyruvate forming, irreversible (OAACLi)
   ITP(3-) + Oxaloacetate → CO2 + IDP(3-) + Phosphoenolpyruvate  (cytosol)
   Genes: IC3_RS11775 or WP_002088224.1

16. Oxaloacetate synthase, reversible (OAASr), EC 2.3.3.1, 2.3.3.3, 4.1.3.7
   Citrate + CoA + H+ ⇌ Acetyl-CoA + H2O + Oxaloacetate  (cytosol)
   Genes: 718224.3.3805.peg
   MetaNetX MNXR1298

17. phosphoenolpyruvate carboxykinase (PPCK), EC 4.1.1.49
   ATP + Oxaloacetate → ADP + CO2 + Phosphoenolpyruvate  (cytosol)
   Genes: IC3_RS16100

18. Malate dehydrogenase (ubiquinone 8 as acceptor) (MDH2), EC 1.1.5.4
   L-malate + Ubiquinone-8 → Oxaloacetate + Ubiquinol-8  (cytosol)
   Genes: 718224.3.394_40.peg
   MetaNetX MNXR69427

19. Malate dehydrogenase (menaquinone 8 as acceptor) (MDH3), EC 1.1.5.4
   L-malate + Menaquinone 8 → Menaquinol 8 + Oxaloacetate  (cytosol)
   Genes: 718224.3.394_40.peg
   MetaNetX MNXR26688

20. malic enzyme (NAD) (ME1), EC 1.1.1.38
   L-malate + NAD+ → CO2 + NADH + Pyruvate  (cytosol)
   Genes: WP_002086360.1 or IC3_RS04790
   MetaNetX MNXR3470

21. succinate dehydrogenase (irreversible) (menaquinone8) (SUCDimq)
   Menaquinone 8 + Succinate → Fumarate + Menaquinol 8  (cytosol)
   Genes: 718224.3.3727_28.peg or 718224.3.3728_27.peg or 718224.3.3729_32.peg

22. succinyl-CoA synthetase (ADP-forming) (SUCOAS), EC 6.2.1.5
   ATP + CoA + Succinate ⇌ ADP + phosphate + Succinyl-CoA  (cytosol)
   Genes: 718224.3.3050_20.peg or 718224.3.3051_21.peg
   MetaNetX MNXR4958

23. succinyl-CoA:enzyme N6-(dihydrolipoyl)lysine S-succinyltransferase, irreversible (r0556ci)
   dihydrolipoamide + Succinyl-CoA → S-Succinyldihydrolipoamide + CoA  (cytosol)
   Genes: 718224.3.2054_11.peg or 718224.3.2055_12.peg

24. Citrate Lyase (CITL), EC 4.1.3.6
   Citrate → Acetate + Oxaloacetate  (cytosol)
   Rhea 10763; KEGG R00362; MetaNetX MNXR96731

25. succinate dehyrdogenase (SUCD4), EC 1.3.99.1
   FADH2 + Ubiquinone-8 ⇌ FAD + Ubiquinol-8  (cytosol)
   Genes: (IC3_RS14895 and (IC3_RS14900 or WP_002088862.1)) or (IC3_RS14905 or WP_002015286.1)
   MetaNetX MNXR84240